One subsystem of Path2Models BMID000000140876, a genome-scale metabolic model of Amycolatopsis mediterranei S699: 7 reactions and 20 genes.
The model assigns no subsystems; reactions are grouped by the KEGG pathway of their KEGG reaction, so a group may be only a fragment of its pathway. Arrows are two-way because the pipeline did not curate directions.

1. ATP:(R)-glycerate 3-phosphotransferase, EC 2.7.1.31
   H(+) + 3-phospho-D-glycerate + ADP <=> D-glycerate + ATP  (intracellular)
   Genes: RAM_RS09335 or RAM_RS23035
   KEGG R01514

2. UDP-6-sulfo-6-deoxyglucose sulfohydrolase, EC 3.13.1.1
   H2O + UDP-alpha-D-6-sulfoquinovose <=> UDP-D-glucose(2-) + HSO(3)(-)  (intracellular)
   Genes: RAM_RS24975
   KEGG R05775

3. acyl-CoA:1-acyl-sn-glycerol-3-phosphate 2-O-acyltransferase, EC 2.3.1.51
   a 1,2-diacylglycerol-3-phosphate + CoA <=> 1-acyl-sn-glycerol 3-phosphate + acyl-CoA  (intracellular)
   Genes: RAM_RS05305 or RAM_RS12390 or RAM_RS30165
   KEGG R02241

4. ATP:glycerone phosphotransferase, EC 2.7.1.29
   H(+) + ADP + glycerone phosphate <=> ATP + glycerone  (intracellular)
   Genes: dhaL or dhaK
   KEGG R01011

5. ATP:glycerol 3-phosphotransferase, EC 2.7.1.30
   H(+) + sn-glycerol 3-phosphate(2-) + ADP <=> ATP + alditol  (intracellular)
   Genes: glpK or glpK or glpK
   KEGG R00847

6. sn-glycerol-3-phosphate phosphohydrolase, EC 3.1.3.21
   H2O + sn-glycerol 3-phosphate(2-) <=> alditol + phosphate  (intracellular)
   Genes: glpK or glpK or glpK
   KEGG R00841

7. Digalactosyl-diacylglycerol galactohydrolase, EC 3.2.1.22
   3-[alpha-D-galactosyl-(1->6)-beta-D-galactosyl]-1,2-diacyl-sn-glycerol + H2O <=> D-galactopyranose + 1,2-diacyl-3-beta-D-galactosyl-sn-glycerol  (intracellular)
   Genes: RAM_RS04335 or RAM_RS08820 or RAM_RS09345 or RAM_RS09705 or RAM_RS18335 or RAM_RS18855 or melA or RAM_RS25290 or RAM_RS34215 or RAM_RS37210 or RAM_RS45260
   KEGG R04470

Subsystem: Glycerolipid metabolism